Cell wall biosynthesis in an organism or community that the file does not name
Subsystem of Oleispira_sp_MAG_01_testmultiplegenomes (TheMEMOLab/SalmonMicrobialGenomeAtlas_SMGA), a genome-scale metabolic model of an organism or community that the file does not name. It holds 30 reactions and 20 genes.

1. N-Acetyl-D-glucosamine(anhydrous)N-Acetylmuramyl-tripeptide amidase (AGM3PA)
   N-Acetyl-D-glucosamine(anhydrous)N-Acetylmuramyl-tripeptide + Water → L-alanine-D-glutamate-meso-2,6-diaminoheptanedioate + N-Acetyl-D-glucosamine(anhydrous)N-Acetylmuramic acid  (cytosol)
   Genes: Oleispira_sp._MAG_01__testmultiplegenomes.RAST.CDS.2406 or Oleispira_sp._MAG_01__testmultiplegenomes.RAST.CDS.3211

2. apolipoprotein N-acyltransferase (phosphatidylethanolamine, periplasm) (ALPATE160)
   applipoprotein + phosphatidylethanolamine (dihexadecanoyl, n-C16:0) ⇌ 2-Acyl-sn-glycero-3-phosphoethanolamine (n-C16:0) + proton + Lipoprotein  (cytosol)
   Genes: Oleispira_sp._MAG_01__testmultiplegenomes.RAST.CDS.3422

3. apolipoprotein N-acyltransferase (phosphatidylglycerol, periplasm) (ALPATG160)
   applipoprotein + Phosphatidylglycerol (dihexadecanoyl, n-C16:0) ⇌ 2-Acyl-sn-glycero-3-phosphoglycerol (n-C16:0) + proton + Lipoprotein  (cytosol)
   Genes: Oleispira_sp._MAG_01__testmultiplegenomes.RAST.CDS.3422

4. anhydrous-N-Acetylmuramyl-tripeptide amidase (AM3PA)
   1,6-anhydrous-N-Acetylmuramyl-tripeptide + Water → L-alanine-D-glutamate-meso-2,6-diaminoheptanedioate + 1,6-anhydrous-N-Acetylmuramate  (cytosol)
   Genes: Oleispira_sp._MAG_01__testmultiplegenomes.RAST.CDS.2406 or Oleispira_sp._MAG_01__testmultiplegenomes.RAST.CDS.3211

5. 1,6-anhydrous-N-Acetylmuramate kinase (ANHMK)
   1,6-anhydrous-N-Acetylmuramate + ATP + Water → N-acetylmuramate 6-phosphate + ADP + proton  (cytosol)
   Genes: Oleispira_sp._MAG_01__testmultiplegenomes.RAST.CDS.405

6. anhydrous-N-Acetylmuramyl-tetrapeptide amidase (AM4PA)
   1,6-anhydrous-N-Acetylmuramyl-tetrapeptide + Water → L-alanine-D-glutamate-meso-2,6-diaminoheptanedioate-D-alanine + 1,6-anhydrous-N-Acetylmuramate  (cytosol)
   Genes: Oleispira_sp._MAG_01__testmultiplegenomes.RAST.CDS.2406 or Oleispira_sp._MAG_01__testmultiplegenomes.RAST.CDS.3211

7. UDP-N-acetylmuramate:L-alanyl-gamma-D-glutamyl-meso-diaminopimelate-D-alanine ligase (UM4PL)
   L-alanine-D-glutamate-meso-2,6-diaminoheptanedioate-D-alanine + ATP + UDP-N-acetylmuramate → ADP + proton + hydrogenphosphate + UDP-N-acetylmuramoyl-L-alanyl-D-gamma-glutamyl-meso-2,6-diaminopimelate-D-alanine  (cytosol)
   Genes: Oleispira_sp._MAG_01__testmultiplegenomes.RAST.CDS.3337

8. Ethanolamine ammonia-lyase (ETHAAL), EC 4.3.1.7
   Ethanolamine → Acetaldehyde + Ammonium  (cytosol)
   Genes: Oleispira_sp._MAG_01__testmultiplegenomes.RAST.CDS.1651 or Oleispira_sp._MAG_01__testmultiplegenomes.RAST.CDS.1650

9. glucosamine-1-phosphate N-acetyltransferase (G1PACT), EC 2.3.1.157, 2.3.1.4
   Acetyl-CoA + D-Glucosamine 1-phosphate → N-Acetyl-D-glucosamine 1-phosphate + Coenzyme A + proton  (cytosol)
   Genes: Oleispira_sp._MAG_01__testmultiplegenomes.RAST.CDS.2171 and Oleispira_sp._MAG_01__testmultiplegenomes.RAST.CDS.2171

10. glutamine synthetase (uaaAgld) (GLNSP1), EC 6.3.1.2
   ATP + Ammonium + Undecaprenyl-diphospho-N-acetylmuramoyl-(N-acetylglucosamine)-L-alanyl-D-glutamyl-L-lysyl-D-alanyl-D-alanine → ADP + proton + hydrogenphosphate + Undecaprenyl-diphospho-N-acetylmuramoyl-(N-acetylglucosamine)-L-alanyl-D-glutaminyl-L-lysyl-D-alanyl-D-alanine  (cytosol)
   Genes: Oleispira_sp._MAG_01__testmultiplegenomes.RAST.CDS.331

11. glutamine synthetase (uaaGgla) (GLNSP2), EC 6.3.1.2, 6.3.5.-
   ATP + Ammonium + Undecaprenyl-diphospho-N-acetylmuramoyl-(N-acetylglucosamine)-L-alanyl-gamma-D-glutamyl-L-lysyl-D-alanyl-D-alanine → ADP + proton + hydrogenphosphate + Undecaprenyl-diphospho-N-acetylmuramoyl-(N-acetylglucosamine)-L-alanyl-D-isoglutaminyl-L-lysyl-D-alanyl-D-alanine  (cytosol)
   Genes: Oleispira_sp._MAG_01__testmultiplegenomes.RAST.CDS.331

12. Hexadecanoyl(palmitoyl)-glycerol-3-phosphate O-acyltransferase (HDG3PACT)
   Glycerol 3-phosphate + fa6coa,Iso-C16:0 CoA Isohexadecanoyl-CoA ⇌ 1-hexadecanoyl-sn-glycerol 3-phosphate + Coenzyme A  (cytosol)
   Genes: Oleispira_sp._MAG_01__testmultiplegenomes.RAST.CDS.1350

13. murein D,D-carboxypeptidase (murein5px4p) (periplasm) (MDDCP1)
   Water + two disacharide linked murein units, pentapeptide crosslinked tetrapeptide (A2pm->D-ala) (middle of chain) ⇌ D-alanine + two disacharide linked murein units, tetrapeptide corsslinked tetrapeptide (A2pm->D-ala) (middle of chain)  (cytosol)
   Genes: Oleispira_sp._MAG_01__testmultiplegenomes.RAST.CDS.3322

14. murein D,D-carboxypeptidase (murein5p4p) (periplasm) (MDDCP4)
   Water + two linked disacharide pentapeptide and tetrapeptide murein units (uncrosslinked, middle of chain) ⇌ D-alanine + two linked disacharide tetrapeptide murein units (uncrosslinked, middle of chain)  (cytosol)
   Genes: Oleispira_sp._MAG_01__testmultiplegenomes.RAST.CDS.3322

15. murein D,D-endopeptidase (murein4px4px4p) (periplasm) (MDDEP4)
   Water + three disacharide linked murein units (tetrapeptide crosslinked tetrapeptide (A2pm->D-ala) & tetrapeptide corsslinked tetrapepti... <Preview truncated at 128 characters> ⇌ three disacharide linked murein units (tetrapeptide crosslinked tetrapeptide (A2pm->D-ala), one uncrosslinked tetrapaptide) (mid... <Preview truncated at 128 characters>  (cytosol)
   Genes: Oleispira_sp._MAG_01__testmultiplegenomes.RAST.CDS.3322

16. phosphoglucosamine mutase (PGAMT), EC 5.4.2.10
   D-Glucosamine 1-phosphate ⇌ D-Glucosamine 6-phosphate  (cytosol)
   Genes: Oleispira_sp._MAG_01__testmultiplegenomes.RAST.CDS.3429

17. Stearoyl-glycerol-3-phosphate O-acyltransferase (SGAT)
   Glycerol 3-phosphate + Stearoyl-CoA (n-C18:0CoA) → 1-octadecanoyl-sn-glycerol 3-phosphate + Coenzyme A  (cytosol)
   Genes: Oleispira_sp._MAG_01__testmultiplegenomes.RAST.CDS.1350

18. Tetradecanoyl-CoA(myristoyl)-glycerol-3-phosphate O-acyltransferase (TDG3PACT)
   Glycerol 3-phosphate + Tetradecanoyl-CoA (n-C14:0CoA) ⇌ 1-tetradecanoyl-sn-glycerol 3-phosphate + Coenzyme A  (cytosol)
   Genes: Oleispira_sp._MAG_01__testmultiplegenomes.RAST.CDS.1350

19. DTDP-4-Dehydrorhamnose 3, 5-Epimerase (TDPDRE), EC 5.1.3.13
   dTDP-4-dehydro-6-deoxy-alpha-D-glucose(2-) → dTDP-4-dehydro-6-deoxy-L-mannose(2-)  (cytosol)
   Genes: Oleispira_sp._MAG_01__testmultiplegenomes.RAST.CDS.2970

20. dTDP-6-deoxy-L-mannose:NADP+ 4-oxidoreductase (TDPDRR2)
   GDP-L-rhamnose + Nicotinamide adenine dinucleotide phosphate ⇌ GDP-4-oxo-L-rhamnose + proton + Nicotinamide adenine dinucleotide phosphate - reduced  (cytosol)
   Genes: Oleispira_sp._MAG_01__testmultiplegenomes.RAST.CDS.2969 or Oleispira_sp._MAG_01__testmultiplegenomes.RAST.CDS.1730

21. UDP-N-acetylenolpyruvoylglucosamine reductase (UAPGR), EC 1.3.1.98
   proton + Nicotinamide adenine dinucleotide phosphate - reduced + UDP-N-acetyl-3-O-(1-carboxyvinyl)-D-glucosamine → Nicotinamide adenine dinucleotide phosphate + UDP-N-acetylmuramate  (cytosol)
   Genes: Oleispira_sp._MAG_01__testmultiplegenomes.RAST.CDS.998

22. UDP-N-acetylmuramoyl-L-alanine synthetase (UAMAS), EC 6.3.2.8
   L-alanine + ATP + UDP-N-acetylmuramate → ADP + proton + hydrogenphosphate + UDP-N-acetylmuramoyl-L-alanine  (cytosol)

23. UDP-N-acetylmuramoyl-L-alanyl-D-glutamate synthetase (UAMAGS), EC 6.3.2.9
   ATP + D-Glutamate + UDP-N-acetylmuramoyl-L-alanine → ADP + proton + hydrogenphosphate + UDP-N-acetylmuramoyl-L-alanyl-D-glutamate  (cytosol)

24. UDP-N-acetylmuramoyl-L-alanyl-D-glutamyl-meso-2,6-diaminopimelate synthetase (UAAGDS), EC 6.3.2.13
   meso-2,6-Diaminoheptanedioate + ATP + UDP-N-acetylmuramoyl-L-alanyl-D-glutamate → ADP + proton + hydrogenphosphate + UDP-N-acetylmuramoyl-L-alanyl-D-gamma-glutamyl-meso-2,6-diaminopimelate  (cytosol)

25. UDP-N-acetylmuramoyl-L-alanyl-D-glutamyl-meso-2,6-diaminopimeloyl-D-alanyl-D-alanine synthetase (UGMDDS), EC 6.3.2.10
   D-Alanyl-D-alanine + ATP + UDP-N-acetylmuramoyl-L-alanyl-D-gamma-glutamyl-meso-2,6-diaminopimelate → ADP + proton + hydrogenphosphate + UDP-N-acetylmuramoyl-L-alanyl-D-glutamyl-meso-2,6-diaminopimeloyl-D-alanyl-D-alanine  (cytosol)

26. phospho-N-acetylmuramoyl-pentapeptide-transferase (meso-2,6-diaminopimelate) (PAPPT3), EC 2.7.8.13
   Undecaprenyl phosphate + UDP-N-acetylmuramoyl-L-alanyl-D-glutamyl-meso-2,6-diaminopimeloyl-D-alanyl-D-alanine → Undecaprenyl-diphospho-N-acetylmuramoyl-L-alanyl-D-glutamyl-meso-2,6-diaminopimeloyl-D-alanyl-D-alanine + UMP  (cytosol)

27. UDP-N-acetylglucosamine-N-acetylmuramyl-(pentapeptide)pyrophosphoryl-undecaprenol N-acetylglucosamine transferase (UAGPT3), EC 2.4.1.227
   UDP-N-acetyl-alpha-D-glucosamine(2-) + Undecaprenyl-diphospho-N-acetylmuramoyl-L-alanyl-D-glutamyl-meso-2,6-diaminopimeloyl-D-alanyl-D-alanine → proton + Undecaprenyl-diphospho-N-acetylmuramoyl-(N-acetylglucosamine)-L-ala-D-glu-meso-2,6-diaminopimeloyl-D-ala-D-ala + UDP  (cytosol)

28. glutamine synthetase (uaagmda) (GLNSP3), EC 6.3.1.2
   ATP + Ammonium + Undecaprenyl-diphospho-N-acetylmuramoyl-(N-acetylglucosamine)-L-ala-D-glu-meso-2,6-diaminopimeloyl-D-ala-D-ala → ADP + proton + hydrogenphosphate + Undecaprenyl-diphospho-N-acetylmuramoyl-(N-acetylglucosamine)-L-alanyl-D-glutaminyl-meso-2,6-diaminopimeloyl-D-alanyl-D-alanine  (cytosol)
   Genes: Oleispira_sp._MAG_01__testmultiplegenomes.RAST.CDS.331

29. Peptidoglycan subunit synthesis (PEPGLY)
   Peptidoglycan polymer (n-1 subunits) + proton + Undecaprenyl-diphospho-N-acetylmuramoyl-(N-acetylglucosamine)-L-ala-D-glu-meso-2,6-diaminopimeloyl-D-ala-D-ala → Peptidoglycan polymer (n subunits) + Carbon dioxide + Undecaprenyl diphosphate  (cytosol)
   Genes: Oleispira_sp._MAG_01__testmultiplegenomes.RAST.CDS.3022 or Oleispira_sp._MAG_01__testmultiplegenomes.RAST.CDS.1174 or Oleispira_sp._MAG_01__testmultiplegenomes.RAST.CDS.417

30. undecaprenyl-diphosphatase (UDCPDP)
   Water + Undecaprenyl diphosphate → proton + hydrogenphosphate + Undecaprenyl phosphate  (cytosol)
   Genes: Oleispira_sp._MAG_01__testmultiplegenomes.RAST.CDS.1348